Lysine metabolism in Escherichia coli MP021017 12
Subsystem of AGORA2 Escherichia coli MP021017 12, a genome-scale metabolic model of Escherichia coli MP021017 12, version 2.01. It holds 20 reactions and 23 genes.

1. Lysine biosynthesis AAA pathway 2/AcetylCoA to Lysine (ACCOALYS2)
   N2-Acetyl-L-aminoadipyl-delta-phosphate + Nicotinamide adenine dinucleotide phosphate - reduced → N2-Acetyl-L-aminoadipate semialdehyde + Nicotinamide adenine dinucleotide phosphate + hydrogenphosphate  (cytosol)
   Genes: WP_001410637.1 or WP_000799956.1 or ECMP02101712_RS06385
   MetaNetX MNXR22677

2. N2-(D-1-carboxylethyl)-L-lysine:NADP+ oxidoreductase (L-lysine-forming) (CELYSOR)
   Water + Lysopine + Nicotinamide adenine dinucleotide phosphate ⇌ proton + L-lysine + Nicotinamide adenine dinucleotide phosphate - reduced + Pyruvate  (cytosol)
   Genes: ECMP02101712_RS21315 or WP_001295331.1

3. Lysine 2,3-aminomutase (EC 5.4.3.2) (LYSAM)
   L-lysine ⇌ (3S)-3,6-Diaminohexanoate  (cytosol)
   Genes: ECMP02101712_RS02795
   MetaNetX MNXR3345

4. lysine decarboxylase (LYSDC), EC 4.1.1.18
   proton + L-lysine → 1,5-Diaminopentane + Carbon dioxide  (cytosol)
   Genes: (WP_001295380.1 or WP_000978649.1) or ECMP02101712_RS02870 or ECMP02101712_RS21965
   MetaNetX MNXR3346

5. Cadaverine aminotranferase (DAPAT)
   1,5-Diaminopentane + 2-Oxoglutarate → L-glutamate + Water + proton + Piperideine  (cytosol)

6. 5-aminopentanoate:2-oxoglutarate aminotransferase (APTNAT), EC 2.6.1.48
   5-Aminopentanoate + 2-Oxoglutarate ⇌ L-glutamate + 5-Oxopentanoate  (cytosol)
   MetaNetX MNXR30727

7. succinyldiaminopimelate transaminase (SDPTA), EC 2.6.1.17
   2-Oxoglutarate + N-Succinyl-LL-2,6-diaminoheptanedioate ⇌ L-glutamate + N-Succinyl-2-L-amino-6-oxoheptanedioate  (cytosol)
   Genes: 1116111.3.3395_8.peg
   MetaNetX MNXR32377

8. glutarate-semialdehyde:NAD+ oxidoreductase (OXPTNDH), EC 1.2.1.20
   Water + Nicotinamide adenine dinucleotide + 5-Oxopentanoate ⇌ Glutarate + 2 proton + Nicotinamide adenine dinucleotide - reduced  (cytosol)
   MetaNetX MNXR4009

9. glutaryl-CoA synthetase (GLCOAS), EC 6.2.1.6
   ATP + Coenzyme A + Glutarate → ADP + glutaryl-CoA(5-) + hydrogenphosphate  (cytosol)

10. Piperideine dehydrogenase (PPRDNDH), EC 1.5.1
   2 Water + Nicotinamide adenine dinucleotide + Piperideine → 5-Aminopentanoate + proton + Nicotinamide adenine dinucleotide - reduced  (cytosol)

11. Lysine racemase (LYSR)
   L-lysine ⇌ D-lysine  (cytosol)
   Genes: ECMP02101712_RS04270 or ECMP02101712_RS11800

12. 4-hydroxy-tetrahydrodipicolinate synthase (4HTHDS)
   L-Aspartate 4-semialdehyde + Pyruvate ⇌ 4-hydroxy-tetrahydrodipicolinate + Water + proton  (cytosol)
   Genes: 1116111.3.2422.peg

13. 4-hydroxy-tetrahydrodipicolinate reductase (4HTHDR)
   4-hydroxy-tetrahydrodipicolinate + proton + Nicotinamide adenine dinucleotide - reduced ⇌ Water + Nicotinamide adenine dinucleotide + 2,3,4,5-Tetrahydrodipicolinate  (cytosol)
   Genes: 1116111.3.12.peg

14. tetrahydrodipicolinate succinylase (THDPS), EC 2.3.1.117
   Water + Succinyl-CoA + 2,3,4,5-Tetrahydrodipicolinate → Coenzyme A + N-Succinyl-2-L-amino-6-oxoheptanedioate  (cytosol)
   Genes: 1116111.3.148.peg
   MetaNetX MNXR5036

15. N-acetyl-L,L-diaminopimelate deacetylase (DAPDA), EC 3.5.1.47
   Water + N6-Acetyl-LL-2,6-diaminoheptanedioate ⇌ LL-2,6-Diaminoheptanedioate + Acetate  (cytosol)
   Genes: 1116111.3.3878_17.peg
   MetaNetX MNXR6536

16. diaminopimelate epimerase (DAPE), EC 5.1.1.7
   LL-2,6-Diaminoheptanedioate ⇌ meso-2,6-Diaminoheptanedioate  (cytosol)
   Genes: WP_001160654.1 or ECMP02101712_RS04430
   MetaNetX MNXR1432

17. diaminopimelate decarboxylase (DAPDC), EC 4.1.1.20
   meso-2,6-Diaminoheptanedioate + proton → Carbon dioxide + L-lysine  (cytosol)
   Genes: 1116111.3.2132_21.peg or 1116111.3.3891_22.peg
   MetaNetX MNXR1430

18. HMR 6975 (HMR_6975), EC 2.1.1.43
   S-Adenosyl-L-methionine + Peptidyl-L-lysine → Protein N6-Methyl-L-Lysine + S-Adenosyl-L-homocysteine  (cytosol)
   Genes: ECMP02101712_RS12330
   Rhea 51739; KEGG R03875

19. S-Adenosyl-L-Methionine:Cytochrome-C-L-Lysine N6-Methyltransferase (HMR_6976), EC 2.1.1.43
   Protein N6-Methyl-L-Lysine + S-Adenosyl-L-methionine → Protein N6,N6-dimethyl-L-lysine + S-Adenosyl-L-homocysteine  (cytosol)
   Genes: ECMP02101712_RS12330
   Rhea 54199; KEGG R04866

20. succinyl-diaminopimelate desuccinylase (SDPDS), EC 3.5.1.18
   Water + N-Succinyl-LL-2,6-diaminoheptanedioate → LL-2,6-Diaminoheptanedioate + Succinate  (cytosol)
   Genes: 1116111.3.2415.peg
   MetaNetX MNXR4792

Genes: 1116111.3.12.peg, 1116111.3.2422.peg, WP_001410637.1, WP_000799956.1, ECMP02101712_RS06385, ECMP02101712_RS21315, WP_001295331.1, 1116111.3.3878_17.peg, 1116111.3.2132_21.peg, 1116111.3.3891_22.peg, WP_001160654.1, ECMP02101712_RS04430, ECMP02101712_RS12330, ECMP02101712_RS02795, WP_001295380.1, WP_000978649.1, ECMP02101712_RS02870, ECMP02101712_RS21965, ECMP02101712_RS04270, ECMP02101712_RS11800, 1116111.3.2415.peg, 1116111.3.3395_8.peg, 1116111.3.148.peg